Genome-scale model of Yarrowia lipolytica W29 (yhong075-sketch/iyali26_gem): Histidine metabolism
Organism: Yarrowia lipolytica
10 reactions and 8 genes.

- ATP + PRPP → diphosphate + 5-phosphoribosyl-ATP + H+_p+1 in the cytoplasm. ATP phosphoribosyltransferase (EC 2.4.2.17), encoded by COBRAProtein191. MetaNetX MNXR153056.
- H2O + L-histidinol phosphate + H+_p+1 → phosphate + L-histidinol in the cytoplasm. histidinol-phosphatase (EC 3.1.3.15), encoded by YALI1_E05963g. Rhea 14465, 14466; KEGG R03013; MetaNetX MNXR100642.
- H2O + 2 NAD + L-histidinol → 2 NADH + L-histidine + H+_p+1 in the cytoplasm. histidinol dehydrogenase (EC 1.1.1.23), encoded by COBRAProtein416. Rhea 20641, 20642; KEGG R01158; MetaNetX MNXR100587.
- L-glutamate + 3-(imidazol-4-yl)-2-oxopropyl dihydrogen phosphate + 2 H+_p+1 → 2-oxoglutarate + L-histidinol phosphate in the cytoplasm. histidinol-phosphate transaminase (EC 2.6.1.9), encoded by COBRAProtein418. Rhea 23744, 23745; KEGG R03243; MetaNetX MNXR95852.
- 5-[(5-phospho-1-deoxy-D-ribulos-1-ylamino)methylideneamino]-1-(5-phospho-D-ribosyl)imidazole-4-carboxamide + L-glutamine + 2 H+_p+1 → L-glutamate + AICAR + D-erythro-1-(imidazol-4-yl)glycerol 3-phosphate in the cytoplasm. Imidazole-glycerol-3-phosphate synthase (EC 2.4.2.-, 3.5.1.2), encoded by YALI1_C09467g. Rhea 24793, 24794; KEGG R04558; MetaNetX MNXR188249.
- D-erythro-1-(imidazol-4-yl)glycerol 3-phosphate → H2O + 3-(imidazol-4-yl)-2-oxopropyl dihydrogen phosphate + 2 H+_p+1 in the cytoplasm. imidazoleglycerol-phosphate dehydratase (EC 4.2.1.19), encoded by YALI1_E40305g. Rhea 11040, 11041; KEGG R03457; MetaNetX MNXR100813.
- H2O + 5-phosphoribosyl-ATP + 6 H+_p+1 → diphosphate + 1-(5-phosphoribosyl)-5'-AMP in the cytoplasm. phosphoribosyl-ATP pyrophosphatase (EC 3.6.1.31), encoded by COBRAProtein416. MetaNetX MNXR146120.
- H2O + 1-(5-phosphoribosyl)-5'-AMP → 1-(5-phospho-D-ribosyl)-5-[(5-phospho-D-ribosylamino)methylideneamino]imidazole-4-carboxamide + 4 H+_p+1 in the cytoplasm. phosphoribosyl-AMP cyclohydrolase (EC 3.5.4.19), encoded by COBRAProtein416. MetaNetX MNXR146118.
- 1-(5-phospho-D-ribosyl)-5-[(5-phospho-D-ribosylamino)methylideneamino]imidazole-4-carboxamide → 5-[(5-phospho-1-deoxy-D-ribulos-1-ylamino)methylideneamino]-1-(5-phospho-D-ribosyl)imidazole-4-carboxamide in the cytoplasm. 1-(5-phosphoribosyl)-5-[(5-phosphoribosylamino)methylideneamino)imidazole-4-carboxamide isomerase (EC 5.3.1.16), encoded by COBRAProtein7. MetaNetX MNXR137266.
- S-adenosyl-L-methionine + L-histidine → S-adenosyl-L-homocysteine + N(pros)-methyl-L-histidine + H+_p+1 in the cytoplasm. hnRNP arginine N-methyltransferase (EC 2.1.1.-), encoded by YALI1_E21983g. MetaNetX MNXR152124.

Genes: COBRAProtein7, COBRAProtein191, COBRAProtein416, YALI1_E05963g, COBRAProtein418, YALI1_E21983g, YALI1_C09467g, YALI1_E40305g